One subsystem of iJSPpropionicus (Fxe/biomodels), a genome-scale metabolic model of an organism or community that the file does not name: 15 reactions and 18 genes.
The model file names no subsystems; reactions are grouped by the subsystem or pathway that their identifiers have in BiGG, VMH, KEGG or MetaCyc, so a group may be only a fragment of its pathway.

reaction | equation | compartment | EC | gene rule | PMID
anthranilate phosphoribosyltransferase | Anthranilate + 5-Phospho-alpha-D-ribose 1-diphosphate => Diphosphate + N-(5-Phospho-D-ribosyl)anthranilate | several | 2.4.2.18 | Ppro_0856 | -
3-dehydroquinate synthase | 2-Dehydro-3-deoxy-D-arabino-heptonate 7-phosphate => 3-Dehydroquinate + Phosphate | several | 4.2.3.4 | Ppro_2021 | -
indole-3-glycerol-phosphate synthase | 1-(2-Carboxyphenylamino)-1-deoxy-D-ribulose 5-phosphate + H+ => C'-(3-Indolyl)-glycerol 3-phosphate + CO2 + H2O | several | 4.1.1.48 | Ppro_0855 | -
tryptophan synthase (indoleglycerol phosphate) | C'-(3-Indolyl)-glycerol 3-phosphate + ser-L => Glyceraldehyde 3-phosphate + H2O + trp-L | several | 4.2.1.20 | (Ppro_1374 and Ppro_1248) or (Ppro_1372 and Ppro_1248) | -
indolepyruvate ferredoxin oxidoreductase | CoA + 2 Ferredoxin (oxidized) 2[4Fe-4S] + Indolepyruvate C11H8NO3 <=> CO2 + 2 Ferredoxin (reduced) 2[4Fe-4S] + H+ + S-2-(indol-3-yl)acetyl-CoA | several | - | Ppro_1709 and Ppro_1710 | -
indolepyruvate ferredoxin oxidoreductase (phenylpyvurate) | CoA + 2 Ferredoxin (oxidized) 2[4Fe-4S] + Phenylpyruvate <=> CO2 + 2 Ferredoxin (reduced) 2[4Fe-4S] + H+ + Phenylacetyl-CoA | several | - | Ppro_1709 and Ppro_1710 | -
indolepyruvate ferredoxin oxidoreductase (hydroxyphenylpyvurate) | 3-(4-Hydroxyphenyl)pyruvate + CoA + 2 Ferredoxin (oxidized) 2[4Fe-4S] <=> 4hphaccoa + CO2 + 2 Ferredoxin (reduced) 2[4Fe-4S] + H+ | several | - | Ppro_1709 and Ppro_1710 | -
phenylalanine transaminase | 2-Oxoglutarate + phe-L <=> glu-L + Phenylpyruvate | several | 2.6.1.1, 2.6.1.5, 2.6.1.57 | Ppro_1150 or Ppro_2161 or Ppro_2923 or Ppro_1077 | -
tyrosine transaminase | 2-Oxoglutarate + tyr-L <=> 3-(4-Hydroxyphenyl)pyruvate + glu-L | several | 2.6.1.1, 2.6.1.5, 2.6.1.57 | Ppro_1150 or Ppro_2161 or Ppro_2923 or Ppro_1077 | -
shikimate kinase | ATP C10H12N5O13P3 + Shikimate => ADP C10H12N5O10P2 + H+ + Shikimate 5-phosphate | several | 2.7.1.71 | Ppro_2302 | -
3-phosphoshikimate 1-carboxyvinyltransferase | Phosphoenolpyruvate + Shikimate 5-phosphate <=> 5-O-(1-Carboxyvinyl)-3-phosphoshikimate + Phosphate | several | 2.5.1.19 | Ppro_1419 | -
chorismate synthase | 5-O-(1-Carboxyvinyl)-3-phosphoshikimate => Chorismate + Phosphate | several | 4.2.3.5 | Ppro_2022 | -
chorismate mutase | Chorismate => Prephenate | several | 5.4.99.5 | Ppro_1417 or Ppro_1775 | -
prephenate dehydrogenase | NAD+ + Prephenate => 3-(4-Hydroxyphenyl)pyruvate + CO2 + NADH | several | 1.3.1.12 | Ppro_1418 | -
prephenate dehydratase | H+ + Prephenate => CO2 + H2O + Phenylpyruvate | several | 4.2.1.51, 4.2.1.91 | Ppro_1417 or Ppro_1775 | -

Subsystem: Tyrosine, Tryptophan, and Phenylalanine Metabolism